beta-Lactam resistance - Curtobacterium sp. MR_MD2014
KEGG pathway cum01501
Organism: Curtobacterium sp. MR_MD2014 (Prokaryotes > Bacteria > Actinomycetota > Curtobacterium)
Derived from the reference map by orthology, which does not show that the pathway is active here.
Class: Human Diseases > Drug resistance: antimicrobial

[Interactions and regulation (reference wiring, genes placed by orthology)]
  NI26_12180 [penP] inhibits beta-Lactam antibiotics.
  beta-Lactam antibiotics inhibits NI26_06350 [ftsI].
  beta-Lactam antibiotics indirectly activates NI26_04100 [oppA] group (NI26_04100 [oppA], NI26_04105 [oppB], NI26_04110 [oppC], NI26_04115 [oppF]).

[Genes]
  NI26_04100: ABC transporter substrate-binding protein [K15580]
  NI26_04105: ABC transporter permease [K15581]
  NI26_04110: peptide ABC transporter permease [K15582]
  NI26_04115: ABC transporter ATP-binding protein [K10823]
  NI26_12180: beta-lactamase [K17836; EC 3.5.2.6]
  NI26_06350: hypothetical protein [K03587; EC 3.4.16.4]
  NI26_04075: hypothetical protein
